One subsystem of EMBL GEMs Caecibacter massiliensis Marseille P2974, a genome-scale metabolic model of Caecibacter massiliensis Marseille P2974: 13 reactions and 16 genes.
The model file names no subsystems; reactions are grouped by the subsystem or pathway that their identifiers have in BiGG, VMH, KEGG or MetaCyc, so a group may be only a fragment of its pathway.

- L-Aspartate + ATP <=> 4-Phospho-L-aspartate + ADP in the cytosol. Aspartate kinase (EC 2.7.2.4), encoded by WP_075582188.1.
- L-Aspartate 4-semialdehyde + NADP+ + Phosphate <=> 4-Phospho-L-aspartate + H+ + NADPH in the cytosol. Aspartate-semialdehyde dehydrogenase (EC 1.2.1.11), encoded by WP_075581128.1.
- L-Homoserine + NADP+ <=> L-Aspartate 4-semialdehyde + H+ + NADPH in the cytosol. Homoserine dehydrogenase (NADPH) (EC 1.1.1.3), encoded by WP_059075574.1.
- L-Aspartate 4-semialdehyde + Pyruvate => 2,3-Dihydrodipicolinate + H+ + 2 H2O in the cytosol. Dihydrodipicolinate synthase, encoded by WP_059076017.1 or WP_075581659.1.
- 2,3-Dihydrodipicolinate + H+ + NADPH => NADP+ + 2,3,4,5-Tetrahydrodipicolinate in the cytosol. Dihydrodipicolinate reductase (NADPH) (EC 1.3.1.26), encoded by WP_075581129.1.
- H2O + Succinyl-CoA + 2,3,4,5-Tetrahydrodipicolinate => CoA + N-Succinyl-2-L-amino-6-oxoheptanedioate in the cytosol. Tetrahydrodipicolinate succinylase (EC 2.3.1.117), no gene assigned.
- 2-Oxoglutarate + N-Succinyl-LL-2,6-diaminoheptanedioate <=> L-Glutamate + N-Succinyl-2-L-amino-6-oxoheptanedioate in the cytosol. Succinyldiaminopimelate transaminase (EC 2.6.1.17), encoded by WP_075581516.1.
- ATP + L-Homoserine => ADP + H+ + O-Phospho-L-homoserine in the cytosol. Homoserine kinase (EC 2.7.1.39), encoded by WP_075581443.1.
- H2O + O-Phospho-L-homoserine => Phosphate + L-Threonine in the cytosol. Threonine synthase (EC 4.2.3.1), encoded by WP_059077398.1.
- H2O + N-Succinyl-LL-2,6-diaminoheptanedioate => LL-2,6-Diaminoheptanedioate + Succinate in the cytosol. Succinyl-diaminopimelate desuccinylase (EC 3.5.1.18), encoded by WP_083237078.1 or WP_083237087.1 or WP_083237168.1.
- LL-2,6-Diaminoheptanedioate <=> Meso-2,6-Diaminoheptanedioate in the cytosol. Diaminopimelate epimerase (EC 5.1.1.7), encoded by WP_059076210.1.
- Meso-2,6-Diaminoheptanedioate + H+ => CO2 + L-Lysine in the cytosol. Diaminopimelate decarboxylase (EC 4.1.1.20), encoded by WP_072235735.1 or WP_083237091.1.
- H+ + L-Lysine => 1,5-Diaminopentane + CO2 in the cytosol. Lysine decarboxylase (EC 4.1.1.18), encoded by WP_075581341.1.

Subsystem: Threonine and Lysine Metabolism